Streptococcus gordonii str. Challis substr. CH1 (cgj-tang/MAMBO_MCMC_run): Exchange and demand reactions
Organism: Streptococcus gordonii str. Challis substr. CH1
134 reactions.

Boundary reactions, extracellular, both ways: 1,2-Diacyl-sn-glycerol (dioctadecanoyl, n-C18:0); meso-2,6-Diaminoheptanedioate; 2-Demethylmenaquinone 8; 2-Oxobutanoate; 4-hydroxybenzoate; acetate; N-acetyl-D-glucosamine; N-acetylneuraminate; Adenine; Adenosine; Adenosylcobalamin; L-alanine; L-arabinose; L-argininium(1+); L-asparagine; L-aspartate(1-); Biotin; calcium(2+); Cob(I)alamin; cellobiose; L-cysteinylglycine; Chloride; Co2+; cytosine; Cu2+; L-cysteine; Cytidine; 2-deoxyadenosine; Deoxycytidine; Deoxyguanosine; Fe2+; Fe3+; Folate; Formate; D-Fructose; D-Galactose; D-Glucosamine; D-glucose; L-glutamine; L-glutamate(1-); Glycine; Glycerol; Guanine; proton; Water; Hydrogen sulfide; L-histidine; L-isoleucine; Chicory inulin, 30 monosaccharide units (29 fru, 1 glc) on average; potassium; Lactose; L-leucine; L-lysinium(1+); Maltose; D-Mannose; L-methionine; L-Methionine Sulfoxide; magnesium; Mn2+; D-Mannitol; Menaquinone 8; Sodium; Nicotinate; NMN; Nitrite; octadecanoate (n-C18:0); Ornithine; L-phenylalanine; Protoheme; hydrogenphosphate; (R)-Pantothenate; L-proline; Pyridoxamine; Pyridoxal; Pyridoxine; Ubiquinone-8; Riboflavin; L-serine; Siroheme; sulfate; Spermidine; Sucrose; Thiamin; L-threonine; Thymidine; Trehalose; L-tyrosine; uracil; Uridine; L-valine; Xanthine; Zinc.

Boundary reactions, extracellular, leaves the system: acetaldehyde; L-alanyl-L-aspartate; L-alanyl-L-glutamine; L-alanyl-L-glutamate; L-alanylglycine; L-alanyl-L-histidine; L-alanyl-L-leucine; L-alanyl-L-threonine; Arbutin; Cob(II)alamin; Cadmium; carbon dioxide; ethanol; galactitol; glycolaldehyde; Glycyl-L-asparagine; Glycyl-L-aspartate; Gly-Cys; Glycyl-L-glutamine; Glycyl-L-glutamate; Glycylleucine; Glycyl-L-methionine; Glycylphenylalanine; Glycylproline; Glycyl-L-tyrosine; Hg2+; Inosine; (S)-lactate; Maltohexaose; maltotriose; D-Methionine; L-methionyl-L-alanine; L-methionine-R-sulfoxide; Ammonium; Nitrate; O2; propionate; Salicin; D-glucitol; Succinate; tyraminium.

Boundary reactions, cytosol, leaves the system: Produced biomass.